One subsystem of Lactobacillus oryzae JCM 18671 (Tjmoutinho/Lactobacillus), a genome-scale metabolic model of Secundilactobacillus oryzae JCM 18671: 5 reactions and 10 genes.
The model file names no subsystems; reactions are grouped by the subsystem or pathway that their identifiers have in BiGG, VMH, KEGG or MetaCyc, so a group may be only a fragment of its pathway.

reaction | equation | compartment | EC | gene rule | PMID
3-oxopropanoate:NADP+ oxidoreductase (CoA-malonylating) | NADP + CoA + 3-Oxopropanoate <=> NADPH + H+ + Malonyl-CoA | cytosol | 1.2.1.-, 1.2.1.18, 1.2.1.75 | 1291743_._3_._peg_._1093 | -
propanoyl-CoA:phosphate propanoyltransferase | Phosphate + Propionyl-CoA <=> CoA + Propionyl phosphate | cytosol | 2.3.1.-, 2.3.1.222, 2.3.1.8 | 1291743_._3_._peg_._1609 | -
ATP:propanoate phosphotransferase | ATP + Propionate <=> ADP + Propionyl phosphate | cytosol | 2.7.2.1, 2.7.2.15 | 1291743_._3_._peg_._1110 or 1291743_._3_._peg_._173 or 1291743_._3_._peg_._193 | -
Propane-1,3-diol:NAD+ 1-oxidoreductase | NADH + H+ + Propanal <=> NAD + Optal | cytosol | 1.1.1.1, 1.1.1.202 | 1291743_._3_._peg_._242 | -
2-Hydroxybutyrate:NAD+ oxidoreductase | NAD + 2-Hydroxybutyrate <=> NADH + H+ + 2-Oxobutyrate | cytosol | 1.1.1.27 | 1291743_._3_._peg_._412 or 1291743_._3_._peg_._443 or 1291743_._3_._peg_._667 or 1291743_._3_._peg_._776 | -

Subsystem: Propanoate metabolism